Path2Models BMID000000140578: Ubiquinone and other terpenoid-quinone biosynthesis
Organism: Mycobacterium sp. (strain Spyr1)
12 reactions and 9 genes.
The model assigns no subsystems; reactions are grouped by the KEGG pathway of their KEGG reaction, so a group may be only a fragment of its pathway. Arrows are two-way because the pipeline did not curate directions.

1. 4-(2-carboxyphenyl)-4-oxobutanoyl-CoA dehydratase (cyclizing) (MNXR32993_i), EC 4.1.3.36
   H2O + 1,4-dihydroxy-2-naphthoyl-CoA(4-) <-> H(+) + 4-(2'-carboxyphenyl)-4-oxobutyryl-CoA  (intracellular)
   Genes: Mspyr1_07660

2. O-Succinylbenzoate:CoA ligase (AMP-forming) (MNXR33936_i), EC 6.2.1.26
   diphosphate(3-) + AMP + 4-(2'-carboxyphenyl)-4-oxobutyryl-CoA <-> CoA + 2-succinatobenzoate + ATP  (intracellular)
   Genes: Mspyr1_07570

3. (1R,6R)-6-hydroxy-2-succinylcyclohexa-2,4-diene-1-carboxylate hydrolyase (2-succinylbenzoate-forming) (MNXR4945_i), EC 4.2.1.113
   2-succinatobenzoate + H2O <-> (1R,6R)-2-(3-carboxylatopropanoyl)-6-hydroxycyclohexa-2,4-diene-1-carboxylate  (intracellular)
   Genes: Mspyr1_07950

4. chorismate hydroxymutase (MNXR3070_i), EC 5.4.4.2, 5.4.99.6
   chorismate(2-) <-> isochorismate(2-)  (intracellular)
   Genes: Mspyr1_40120

5. 2-succinyl-5-enolpyruvyl-6-hydroxy-3-cyclohexene-1-carboxylate synthase (MNXR57284_i), EC 2.2.1.9
   H(+) + 2-oxoglutarate + isochorismate(2-) <-> CO(2) + 2-succinyl-5-enolpyruvyl-6-hydroxy-3-cyclohexene-1-carboxylate  (intracellular)
   Genes: Mspyr1_08000

6. all-trans-polyprenyl diphosphate:1,4-dihydroxy-2-naphthoate polyprenyltransferase (MNXR59899_i), EC 2.5.1.74
   1,4-dihydroxy-2-naphthoate + all-trans-Octaprenyl diphosphate <-> diphosphate(3-) + CO(2) + 2-Demethylmenaquinone  (intracellular)
   Genes: Mspyr1_07500

7. S-adenosyl-L-methione:demethylmenaquinone methyltransferase (MNXR59755_i), EC 2.1.1.163
   H(+) + S-adenosyl-L-homocysteine + Menaquinone <-> S-adenosyl-L-methionine + 2-Demethylmenaquinone  (intracellular)
   Genes: Mspyr1_08050

8. R06859 (MNXR60302_i), EC 2.1.1.163
   H(+) + Phylloquinone + S-adenosyl-L-homocysteine <-> S-adenosyl-L-methionine + demethylphylloquinone  (intracellular)
   Genes: Mspyr1_08050

9. R06858 (MNXR60301_i), EC 2.5.1.-
   1,4-dihydroxy-2-naphthoate + Phytyl diphosphate <-> diphosphate(3-) + CO(2) + demethylphylloquinone  (intracellular)
   Genes: Mspyr1_07500

10. R08774 (MNXR60917_i), EC 2.1.1.201
   S-adenosyl-L-homocysteine + 2-Polyprenyl-3-methyl-6-methoxy-1,4-benzoquinone <-> S-adenosyl-L-methionine + 2-Polyprenyl-6-methoxy-1,4-benzoquinone  (intracellular)
   Genes: Mspyr1_08050

11. methyltransferase (MNXR56039_i), EC 2.1.1.163, 2.1.1.201
   H(+) + S-adenosyl-L-homocysteine + 2-Octaprenyl-3-methyl-6-methoxy-1,4-benzoquinone <-> S-adenosyl-L-methionine + 6-methoxy-2-octaprenyl-1,4-benzoquinone  (intracellular)
   Genes: Mspyr1_08050

12. L-tyrosine:2-oxoglutarate aminotransferase (MNXR32524_i), EC 2.6.1.1, 2.6.1.5, 2.6.1.57, 2.6.1.9
   2-oxoglutarate + L-tyrosine zwitterion <-> 3-(4-hydroxyphenyl)pyruvate + L-glutamate  (intracellular)
   Genes: Mspyr1_29550 or Mspyr1_49890

Genes: Mspyr1_07660, Mspyr1_07570, Mspyr1_07950, Mspyr1_08000, Mspyr1_40120, Mspyr1_08050, Mspyr1_07500, Mspyr1_29550, Mspyr1_49890